One subsystem of paerophilum (SophiaSantos/DesignOptimizationMicrobialCommunities), a genome-scale metabolic model of an organism or community that the file does not name: 10 reactions.
The model file names no subsystems; reactions are grouped by the subsystem or pathway that their identifiers have in BiGG, VMH, KEGG or MetaCyc, so a group may be only a fragment of its pathway.

- 2-Acetolactate + CO2 ⇌ 2 Pyruvate in the cytoplasmic. 2-Acetolactate + CO2 <=> 2 Pyruvate, no gene assigned.
- Pantothenate + ATP ⇌ ADP + D-4'-Phosphopantothenate in the cytoplasmic. ATP + Pantothenate <=> ADP + D-4'-Phosphopantothenate, no gene assigned.
- L-Cysteine + CTP + D-4'-Phosphopantothenate → Diphosphate + CMP + (R)-4'-Phosphopantothenoyl-L-cysteine in the cytoplasmic. CTP + D-4'-Phosphopantothenate + L-Cysteine => CMP + Diphosphate + (R)-4'-Phosphopantothenoyl-L-cysteine, no gene assigned.
- (R)-4'-Phosphopantothenoyl-L-cysteine → CO2 + Pantetheine 4'-phosphate in the cytoplasmic. (R)-4'-Phosphopantothenoyl-L-cysteine => Pantetheine 4'-phosphate + CO2, no gene assigned.
- ATP + Pantetheine 4'-phosphate ⇌ Diphosphate + Dephospho-CoA in the cytoplasmic. ATP + Pantetheine 4'-phosphate <=> Diphosphate + Dephospho-CoA, no gene assigned.
- Dephospho-CoA + ATP → ADP + CoA in the cytoplasmic. ATP + Dephospho-CoA => ADP + CoA, no gene assigned.
- 2-Acetolactate + NADPH + H+ ⇌ 2,3-Dihydroxy-3-methylbutanoate + NADP+ in the cytoplasmic. 2-Acetolactate + NADPH + H+ <=> 2,3-Dihydroxy-3-methylbutanoate + NADP+, no gene assigned.
- 2,3-Dihydroxy-3-methylbutanoate → H2O + 3-Methyl-2-oxobutanoic acid in the cytoplasmic. 2,3-Dihydroxy-3-methylbutanoate => 3-Methyl-2-oxobutanoic acid + H2O, no gene assigned.
- 5,10-Methylenetetrahydrofolate + H2O + 3-Methyl-2-oxobutanoic acid → Tetrahydrofolate + 2-Dehydropantoate in the cytoplasmic. 5,10-Methylenetetrahydrofolate + 3-Methyl-2-oxobutanoic acid + H2O => Tetrahydrofolate + 2-Dehydropantoate, no gene assigned.
- NADPH + H+ + 2-Dehydropantoate ⇌ NADP+ + (R)-Pantoate in the cytoplasmic. NADPH + H+ + 2-Dehydropantoate <=> NADP+ + (R)-Pantoate, no gene assigned.

Subsystem: Pantothenate and CoA biosynthesis